Gut microbiome atlas model msp_0222: Benzoate degradation
Organism: [Clostridium] sp. CAG:354 28 25 (metagenomic species pangenome msp_0222)
7 reactions.
The model file names no subsystems; reactions are grouped by the subsystem or pathway that their identifiers have in BiGG, VMH, KEGG or MetaCyc, so a group may be only a fragment of its pathway.

1. 4-hydroxybenzoate,NADH:oxygen oxidoreductase (3-hydroxylating), EC 1.14.13.2, 1.14.13.33
   NADPH + O2 + H+ + 4-Hydroxybenzoate => H2O + NADP + Protocatechuate  (cytosol)

2. Protocatechuate:oxygen 3,4-oxidoreductase (decyclizing), EC 1.13.11.3
   O2 + Protocatechuate => 2 H+ + 3-Carboxy-cis,cis-muconate  (cytosol)

3. 2-Carboxy-2,5-dihydro-5-oxofuran-2-acetate lyase (decyclizing), EC 5.5.1.2
   4-Carboxymuconolactone <=> H+ + 3-Carboxy-cis,cis-muconate  (cytosol)

4. 2-hydroxymuconic semi-aldehyde, EC 3.7.1.9
   H2O + 2-Hydroxymuconic semialdehyde => Formate + H+ + Oxopent-4-enoate  (cytosol)

5. 4-Carboxymuconolactone carboxy-lyase, EC 4.1.1.44
   H+ + 4-Carboxymuconolactone <=> CO2 + 3-oxoadipate-enol-lactone  (cytosol)

6. 4-Carboxymethylbut-3-en-4-olide enol-lactonohydrolase, EC 3.1.1.24
   H2O + 3-oxoadipate-enol-lactone => H+ + 3-Oxoadipate  (cytosol)

7. Succinyl-CoA:3-oxoadipate CoA-transferase, EC 2.8.3.6
   Succinyl-CoA + 3-Oxoadipate <=> Succinate + 3-Oxoadipyl-CoA  (cytosol)